Path2Models BMID000000142345: Nitrotoluene degradation
Organism: Helicobacter cinaedi (strain PAGU611)
1 reaction and 1 gene.
The model assigns no subsystems; reactions are grouped by the KEGG pathway of their KEGG reaction, so a group may be only a fragment of its pathway. Arrows are two-way because the pipeline did not curate directions.

1. R08034, EC 1.12.7.2, 1.12.99.6, 1.2.7.1, 1.2.7.4, 1.2.99.2, 2.1.1.245
   2,4-Diamino-6-nitrotoluene <=> 2,4-Diamino-6-hydroxylaminotoluene  (intracellular)
   Genes: HCN_RS01940 [HCN_0381]
   KEGG R08034